Glyoxylate and dicarboxylate metabolism in Mycobacterium longobardum
Subsystem of 1108812.3 (emmamglass/ProbioticsAndWomensHealth), a genome-scale metabolic model of Mycobacterium longobardum. It holds 12 reactions and 35 genes.
The model file names no subsystems; reactions are grouped by the subsystem or pathway that their identifiers have in BiGG, VMH, KEGG or MetaCyc, so a group may be only a fragment of its pathway.
The model names genes by KEGG entries, such as mjd:JDM601_2004. These are probably homologs, not this organism's own genes.

1. ICL (rxn38159_c), EC 4.1.3.1
   D-threo-Isocitric acid <=> Glyoxalate + Succinate  (cytosol)
   Genes: mjd:JDM601_2004 or mjd:JDM601_0458

2. Glycolate dehydrogenase (NAD) (rxn34300_c), EC 1.1.1.26, 1.1.1.29, 1.1.99.14
   NAD + Glycolate <=> NADH + Glyoxalate + H+  (cytosol)
   Genes: mter:4434518_00250 or hpel:HZS54_15730

3. (3R)-3-Hydroxybutanoyl-CoA hydro-lyase (rxn30763_c), EC 4.2.1.55
   (R)-3-Hydroxybutanoyl-CoA <=> H2O + Crotonyl-CoA  (cytosol)
   Genes: dwd:DSCW_55620 or mxa:MXAN_3019

4. rxn03440 (rxn03440_c), EC 4.2.1.148
   L-erythro-3-Methylmalyl-CoA <=> Mesaconyl-CoA + H2O  (cytosol)
   Genes: cyy:CPC19_06535

5. CAT (rxn31381_c), EC 1.11.1.21, 1.11.1.6
   2 H2O2 => 2 H2O + O2  (cytosol)
   Genes: mter:4434518_03934 or mhas:MHAS_01937 or acta:C1701_20785 or mter:4434518_03040

6. Oxalate Decarboxylase (rxn34248_c), EC 4.1.1.2
   Oxalate + H+ => CO2 + Formate  (cytosol)
   Genes: rpt:Rpal_1526

7. Nad+ Oxidoreductase (rxn33328_c), EC 1.17.1.9, 1.2.1.2
   NAD + Formate => NADH + CO2  (cytosol)
   Genes: mrh:MycrhN_3750 or rlu:RLEG12_29635 or mvq:MYVA_4223 or rpi:Rpic_4643 or art:Arth_3721

8. Formyltetrahydrofolate Hydrolase (rxn32194_c), EC 3.5.1.10
   H2O + 10-Formyltetrahydrofolate <=> Formate + H+ + Tetrahydrofolate  (cytosol)
   Genes: mhib:MHIB_20950

9. Aminomethyltransferase (rxn19763_c), EC 1.4.4.2, 1.8.1.4, 2.1.2.10
   Glycine + NAD + Tetrahydrofolate <=> 5-10-Methylenetetrahydrofolate + NADH + CO2 + NH3  (cytosol)
   Genes: mhib:MHIB_39700 or mjd:JDM601_1926 or mmin:MMIN_33020 or ssan:NX02_15605 or mmas:MYMAC_006077 or mmin:MMIN_35650 or pag:PLES_30541 or swi:Swit_5151 or des:DSOUD_2790 or aqd:D1816_25410 or cthm:CFE_2278

10. Phosphoglycolate Phosphatase, Glyoxysomal (rxn35247_c), EC 3.1.3.18
   2-Phosphoglycolate + H2O => Phosphate + Glycolate  (cytosol)
   Genes: mmin:MMIN_32640 or cgy:CGLY_10085

11. (S)-2-Hydroxy-Acid Oxidase (rxn34231_c), EC 1.1.3.15
   O2 + Glycolate => H2O2 + Glyoxalate  (cytosol)
   Genes: mter:4434518_01545 or mjd:JDM601_1224

12. (2S)-ethylmalonyl-CoA epimerase (rxn16825_c), EC 5.1.99.1
   Ethylmalonyl-CoA <=> (2R)-ethylmalonyl-CoA  (cytosol)
   Genes: mmc:Mmcs_2857 or mmin:MMIN_29230